AGORA2 Helicobacter pylori v225d: Glutathione metabolism
Organism: Helicobacter pylori v225d
8 reactions and 5 genes.
Reactions are grouped by the subsystem they have in other AGORA2 strains.

1. (5-Glutamyl)-peptide:amino-acid 5-glutamyltransferase (5GLUP5T1), EC 2.3.2.2
   L-3-Cyanoalanine + L-glutamate + H+ <-> gamma-Glutamyl-beta-cyanoalanine + H2O  (cytoplasm)
   Genes: HPV225_RS05310

2. (5-Glutamyl)-peptide:amino-acid 5-glutamyltransferase (5GLUP5T2), EC 2.3.2.2
   L-3-Cyanoalanine + L-glutamate + 2 H+ -> gamma-Glutamyl-3-aminopropiononitrile + CO2 + H2O  (cytoplasm)
   Genes: HPV225_RS05310

3. Alanyl Aminopeptidase (Cys-Gly) (AMPTASECG), EC 3.4.11.1, 3.4.11.2, 3.4.11.23, 3.4.13.-, 3.4.13.18
   L-cysteinylglycine + H2O -> L-cysteine + Glycine  (cytoplasm)
   Genes: HPV225_RS06225 or HPV225_RS02700

4. Gamma-Glutamylcysteine Synthetase (GLUCYS), EC 6.3.2.2
   ATP + L-cysteine + L-glutamate -> ADP + gamma-L-Glutamyl-L-cysteine + H+ + phosphate  (cytoplasm)

5. Glutathione Synthetase (GTHS), EC 6.3.2.3
   ATP + gamma-L-Glutamyl-L-cysteine + Glycine -> ADP + Reduced glutathione + H+ + phosphate  (cytoplasm)

6. Glutathione:poly(4-glutamyl-cysteinyl)glycine 4-glutamylcysteinyltransferase (PGCGGCT)
   (gamma-Glutamylcysteine)n-glycine + Reduced glutathione <-> [Glu(-Cys)]n+1-Gly + Glycine  (cytoplasm)
   Genes: WP_001254508.1

7. Gamma-glutamyltransferase (GGTA), EC 2.3.2.2
   L-cysteinylglycine + L-glutamate -> Reduced glutathione + H2O  (cytoplasm)
   Genes: HPV225_RS05310

8. trypanothione:hydroperoxide oxidoreductase (TPTHOR)
   N1,N8-Bis(glutathionyl)spermidine + Hydroperoxide <-> H2O + ROH + Trypanothione disulfide  (cytoplasm)
   Genes: WP_000412924.1

Genes: HPV225_RS05310, HPV225_RS06225, HPV225_RS02700, WP_001254508.1, WP_000412924.1